Threonine and Lysine Metabolism in an organism or community that the file does not name
Subsystem of MegaModel for ASV00155 from 3 GCFs (ModelSEED/ProjectNotebooks), a genome-scale metabolic model of an organism or community that the file does not name. It holds 11 reactions and 10 genes.
The model file names no subsystems; reactions are grouped by the subsystem or pathway that their identifiers have in BiGG, VMH, KEGG or MetaCyc, so a group may be only a fragment of its pathway.

1. homoserine dehydrogenase (NADPH) (HSDy), EC 1.1.1.3
   L-homoserine + NADP+ <=> L-Aspartate 4-semialdehyde + H+ + NADPH  (cytosol)
   Genes: AW18_RS01980

2. aspartate-semialdehyde dehydrogenase (ASAD), EC 1.2.1.11
   L-Aspartate 4-semialdehyde + NADP+ + phosphate <=> 4-Phospho-L-aspartate + H+ + NADPH  (cytosol)
   Genes: AW18_RS03775

3. dihydrodipicolinate synthase (DHDPS), EC 4.3.3.7
   L-Aspartate 4-semialdehyde + Pyruvate => 2,3-Dihydrodipicolinate + 2 H2O + H+  (cytosol)

4. dihydrodipicolinate reductase (NADPH) (DHDPRy), EC 1.3.1.26
   2,3-Dihydrodipicolinate + H+ + NADPH => 2,3,4,5-Tetrahydrodipicolinate + NADP+  (cytosol)

5. tetrahydrodipicolinate succinylase (THDPS), EC 2.3.1.117
   H2O + Succinyl-CoA + 2,3,4,5-Tetrahydrodipicolinate => CoA + N-Succinyl-2-L-amino-6-oxoheptanedioate  (cytosol)
   Genes: AW18_RS07390

6. succinyldiaminopimelate transaminase (SDPTA), EC 2.6.1.17
   2-Oxoglutarate + N-Succinyl-LL-2,6-diaminoheptanedioate <=> N-Succinyl-2-L-amino-6-oxoheptanedioate + L-glutamate  (cytosol)
   Genes: AW18_RS00835

7. homoserine kinase (HSK), EC 2.7.1.39
   ATP + L-homoserine => O-phosphonato-L-homoserine(2-) + ADP + H+  (cytosol)
   Genes: AW18_RS01975 or AW18_RS04915

8. Threonine Synthase (THRS), EC 4.2.3.1
   H2O + O-phosphonato-L-homoserine(2-) => phosphate + L-threonine  (cytosol)
   Genes: AW18_RS01005

9. succinyl-diaminopimelate desuccinylase (SDPDS), EC 3.5.1.18
   N-Succinyl-LL-2,6-diaminoheptanedioate + H2O => LL-2,6-Diaminoheptanedioate + Succinate  (cytosol)
   Genes: AW18_RS03205

10. diaminopimelate epimerase (DAPE), EC 5.1.1.7
   LL-2,6-Diaminoheptanedioate <=> meso-2,6-Diaminoheptanedioate  (cytosol)
   Genes: AW18_RS07930

11. diaminopimelate decarboxylase (DAPDC), EC 4.1.1.20
   meso-2,6-Diaminoheptanedioate + H+ => L-lysine + CO2  (cytosol)
   Genes: AW18_RS01985